Pyruvate metabolism in Escherichia coli 99 0814
Subsystem of AGORA2 Escherichia coli 99 0814, a genome-scale metabolic model of Escherichia coli 99 0814, version 2.01. It holds 35 reactions and 68 genes.

- H2O + S-(2-Hydroxyacyl)glutathione <-> 2-Hydroxy carboxylate + Reduced glutathione in the cytosol. S-(2-Hydroxyacyl)glutathione hydrolase, encoded by WP_000286494.1.
- Reduced glutathione + methylglyoxal -> (R)-S-lactoylglutathionate(1-) in the cytosol. Lactoylglutathione Lyase (EC 4.4.1.5), encoded by BC51_RS13810 or WP_001237796.1. Rhea 19072; KEGG R02530; MetaNetX MNXR100355.
- H2O + (R)-S-lactoylglutathionate(1-) -> Reduced glutathione + H+ + D-lactate in the cytosol. Hydroxyacylglutathione Hydrolase (EC 3.1.2.6), encoded by (BC51_RS22160 or WP_001052715.1) or WP_000286494.1. Rhea 25248; KEGG R01736; MetaNetX MNXR100353.
- 2 Ferricytochrome c + D-lactate -> 2 Ferrocytochrome C + 2 H+ + Pyruvate in the cytosol. D-Lactate dehydrogenase irreversible (EC 1.1.2.4, 1.1.2.5), encoded by BC51_RS14955 or WP_000097342.1 or BC51_RS10945. MetaNetX MNXR68632.
- 2-Oxobutanoate + H+ + Pyruvate -> (S)-2-Aceto-2-hydroxybutanoate + CO2 in the cytosol. 2-aceto-2-hydroxybutanoate synthase (EC 2.2.1.6), encoded by WP_000168421.1 or WP_000751612.1. MetaNetX MNXR76182.
- Propanal + Pyruvate <-> 4-Hydroxy-2-oxohexanoate in the cytosol. 4-hydroxy-2-oxohexanoate pyruvate-lyase (propanal-forming), encoded by BC51_RS21130 or WP_001013525.1.
- D-lactate + NAD+ <-> H+ + NADH + Pyruvate in the cytosol. D-Lactate Dehydrogenase (EC 1.1.1.28), encoded by (BC51_RS14955 or WP_000097342.1 or BC51_RS10945) or (BC51_RS10945 or WP_000097342.1 or BC51_RS14955). Rhea 16372; KEGG R00704; MetaNetX MNXR101037.
- CoA + Pyruvate -> Acetyl-CoA + Formate in the cytosol. pyruvate formate lyase (EC 2.3.1.54), encoded by (BC51_RS06335 or BC51_RS19465) or (BC51_RS19460 or BC51_RS18150 or BC51_RS18555). MetaNetX MNXR4175.
- Acetaldehyde + CoA + NAD+ <-> Acetyl-CoA + H+ + NADH in the cytosol. acetaldehyde dehydrogenase (acetylating) (EC 1.2.1.10), encoded by BC51_RS15665 or WP_000044300.1 or BC51_RS09465. MetaNetX MNXR353.
- Acetyl-CoA + Carboxybiotin-carboxyl-carrier protein -> Holocarboxylase (biotin covalent bound to Lys residue of apoC) + Malonyl-CoA in the cytosol. Acetyl-CoA:carbon-dioxide ligase (ADP-forming) (EC 6.4.1.2), encoded by BC51_RS10045 and BC51_RS22275. MetaNetX MNXR48676.
- Acetyl-CoA + CO2 + Reduced ferredoxin <-> CoA + Oxidized ferredoxin + H+ + Pyruvate in the cytosol. Pyruvate-flavodoxin oxidoreductase (EC 1.2.7.-) (EC 1.2.7.1), encoded by BC51_RS14965. MetaNetX MNXR84837.
- H2O + Pyruvate + Ubiquinone-8 -> Acetate + CO2 + Ubiquinol-8 in the cytosol. pyruvate oxidase (EC 1.2.2.2), encoded by BC51_RS18295. MetaNetX MNXR55841.
- Acetate + ATP <-> Acetyl phosphate + ADP in the cytosol. acetate kinase (EC 2.7.2.1), encoded by (BC51_RS06330 or WP_000095707.1 or BC51_RS10145) or (BC51_RS06330 or WP_001301837.1). MetaNetX MNXR390.
- Acetyl phosphate + H2O -> Acetate + H+ + phosphate in the cytosol. acylphosphatase (2) (EC 3.6.1.7), encoded by BC51_RS17830. MetaNetX MNXR461.
- Acetate + Diphosphate -> Acetyl phosphate + phosphate in the cytosol. Pyrophosphate:acetate phosphotransferase, encoded by BC51_RS20280 or BC51_RS21300 or WP_000661633.1 or WP_000855395.1 or WP_000038002.1. MetaNetX MNXR8294.
- Acetyl-CoA + phosphate <-> Acetyl phosphate + CoA in the cytosol. phosphotransacetylase (EC 2.3.1.8), encoded by BC51_RS10140 or WP_000086716.1 or WP_000582946.1. MetaNetX MNXR4502.
- H+ + O2 + phosphate + Pyruvate -> Acetyl phosphate + CO2 + Hydrogen peroxide in the cytosol. pyruvate oxidase (EC 1.2.3.3), encoded by WP_000815358.1. MetaNetX MNXR4372.
- Formate + H+ -> CO2 + Hydrogen in the cytosol. Formate-hydrogen lyase (EC 1.2.1.2, 1.12.1.2), no gene assigned. MetaNetX MNXR68996.
- D-lactate + Ubiquinone-8 -> Pyruvate + Ubiquinol-8 in the cytosol. D-lactate dehydrogenase (EC 1.1.2.4), encoded by BC51_RS10945 or WP_000097342.1 or BC51_RS14955. MetaNetX MNXR69308.
- Aminoacetaldehyde + H2O + NAD+ <-> Glycine + 2 H+ + NADH in the cytosol. aldehyde dehydrogenase (aminoacetaldehyde, nad[c]) (EC 1.2.1.3), encoded by WP_000115947.1 or WP_001075665.1 or WP_000048659.1 or WP_001301920.1 or WP_000153502.1. MetaNetX MNXR27865.
- (R)-Acetoin <-> (S)-Acetoin in the cytosol. (R)-Acetoin racemase, encoded by WP_000816280.1 or BC51_RS05335.
- CO2 + NADH + Succinyl-CoA -> 2-Oxoglutarate + CoA + NAD+ in the cytosol. 2-Oxogluterate synthase (EC 1.2.4.2, 1.8.1.4, 2.3.1.61), encoded by BC51_RS19280 or BC51_RS19275. MetaNetX MNXR595.
- D-Glyceraldehyde + H+ + NADH <-> Glycerol + NAD+ in the cytosol. alcohol dehydrogenase (glycerol) (EC 1.1.1.1), encoded by (BC51_RS15665 or BC51_RS00690 or BC51_RS14580 or BC51_RS21265 or BC51_RS04315) or WP_001186359.1. MetaNetX MNXR68334.
- (S)-lactaldehyde + NAD+ -> H+ + methylglyoxal + NADH in the cytosol. Alcohol Dehydrogenase (L-Lactaldehyde) (EC 1.1.1.21, 1.1.1.6), encoded by WP_001186359.1. KEGG R10715; MetaNetX MNXR95715.
- H2O + (S)-lactaldehyde + NAD+ -> 2 H+ + L-lactate + NADH in the cytosol. Lactaldehyde Dehydrogenase (EC 1.2.1.22), encoded by BC51_RS04325 or BC51_RS14865. Rhea 14280; KEGG R01446; MetaNetX MNXR101018.
- L-lactate -> Acetaldehyde + Formate in the cytosol. S lactate acetaldehyde lyase formate forming, encoded by BC51_RS00220.
- 2 Ferricytochrome c + L-lactate -> 2 Ferrocytochrome C + 2 H+ + Pyruvate in the cytosol. L-Lactate dehydrogenase, irreversible, encoded by BC51_RS04235.
- L-lactate + Ubiquinone-8 -> Pyruvate + Ubiquinol-8 in the cytosol. L-Lactate dehydrogenase (ubiquinone) (EC 1.1.2.3), encoded by BC51_RS04235. MetaNetX MNXR55668.
- L-lactate + Menaquinone 8 -> Menaquinol 8 + Pyruvate in the cytosol. L-Lactate dehydrogenase (menaquinone) (EC 1.1.2.3), encoded by BC51_RS04235. MetaNetX MNXR69304.
- glycolaldehyde + H+ + NADH <-> 1,2-Ethanediol + NAD+ in the cytosol. Lactaldehyde reductase (glycolaldehyde), encoded by BC51_RS07855 or WP_000013588.1. MetaNetX MNXR14888.
- L-malate + NADP+ -> CO2 + NADPH + Pyruvate in the cytosol. Malic Enzyme (NADP) (EC 1.1.1.40), encoded by BC51_RS09425. Rhea 18256; KEGG R00216; MetaNetX MNXR101443.
- glycerone + Phosphoenolpyruvate -> Dihydroxyacetone phosphate + Pyruvate in the cytosol. Dihydroxyacetone phosphotransferase (EC 2.7.1.121), encoded by BC51_RS15870 or BC51_RS15870 or BC51_RS15870 or BC51_RS15865 or BC51_RS15870 or BC51_RS15860. MetaNetX MNXR1539.
- Dihydroxyacetone phosphate -> methylglyoxal + phosphate in the cytosol. Methylglyoxal Synthase (EC 4.2.3.3), encoded by WP_000424181.1 or BC51_RS17860. Rhea 17940; KEGG R01016; MetaNetX MNXR101551.
- CO2 + H2O + Phosphoenolpyruvate -> H+ + Oxaloacetate + phosphate in the cytosol. phosphoenolpyruvate carboxylase (EC 4.1.1.31), encoded by WP_001005582.1 or BC51_RS19440.
- Oxaloacetate + Diphosphate -> CO2 + Phosphoenolpyruvate + phosphate in the cytosol. Pyrophosphate:oxaloacetate carboxy-lyase (transphosphorylating), encoded by WP_000122080.1 or BC51_RS07260. MetaNetX MNXR6073.